Fatty acid metabolism - Lacrimispora sinapis
KEGG pathway lsia01212
Organism: Lacrimispora sinapis (Prokaryotes > Bacteria > Clostridia > Lacrimispora)
Derived from the reference map by orthology, which does not show that the pathway is active here.
Only part of this genome's gene assignments is listed here.
Class: Pathway map

Fatty acid biosynthesis, elongation (module M00083, complete in this genome)
1. Acetyl-[acyl-carrier protein] + Malonyl-[acyl-carrier protein] => Acetoacetyl-[acp]. Acetyl-[acyl-carrier protein] + Malonyl-[acyl-carrier protein] <=> Acetoacetyl-[acp] + CO2 + Acyl-carrier protein (R04355, EC 2.3.1.179). Catalysed by 3-oxoacyl-[acyl-carrier-protein] synthase II: VIG27_11035.
2. Acetoacetyl-[acp] => (3R)-3-Hydroxybutanoyl-[acyl-carrier protein]. (3R)-3-Hydroxybutanoyl-[acyl-carrier protein] + NADP+ <=> Acetoacetyl-[acp] + NADPH + H+ (R04533, EC 1.1.1.100). Catalysed by 3-oxoacyl-[acyl-carrier protein] reductase: fabG (VIG27_00175), VIG27_06010.
3. (3R)-3-Hydroxybutanoyl-[acyl-carrier protein] => But-2-enoyl-[acyl-carrier protein]. (3R)-3-Hydroxybutanoyl-[acyl-carrier protein] <=> But-2-enoyl-[acyl-carrier protein] + H2O (R04428, EC 4.2.1.59). Catalysed by 3-hydroxyacyl-[acyl-carrier-protein] dehydratase: fabZ (VIG27_00190).
4. But-2-enoyl-[acyl-carrier protein] => Butyryl-[acp]. Reaction R04429 or R04430.
5. Butyryl-[acp] + Malonyl-[acyl-carrier protein] => 3-Oxohexanoyl-[acp]. Butyryl-[acp] + Malonyl-[acyl-carrier protein] <=> 3-Oxohexanoyl-[acp] + CO2 + Acyl-carrier protein (R04952, EC 2.3.1.179). Catalysed by 3-oxoacyl-[acyl-carrier-protein] synthase II: VIG27_11035.
6. 3-Oxohexanoyl-[acp] => (3R)-3-Hydroxyhexanoyl-[acyl-carrier protein]. (3R)-3-Hydroxyhexanoyl-[acyl-carrier protein] + NADP+ <=> 3-Oxohexanoyl-[acp] + NADPH + H+ (R04953, EC 1.1.1.100). Catalysed by 3-oxoacyl-[acyl-carrier protein] reductase: fabG, VIG27_06010.
7. (3R)-3-Hydroxyhexanoyl-[acyl-carrier protein] => trans-Hex-2-enoyl-[acp]. (3R)-3-Hydroxyhexanoyl-[acyl-carrier protein] <=> trans-Hex-2-enoyl-[acp] + H2O (R04954, EC 4.2.1.59). Catalysed by 3-hydroxyacyl-[acyl-carrier-protein] dehydratase: fabZ.
8. trans-Hex-2-enoyl-[acp] => Hexanoyl-[acp]. Reaction R04955 or R04956.
9. Hexanoyl-[acp] + Malonyl-[acyl-carrier protein] => 3-Oxooctanoyl-[acp]. Hexanoyl-[acp] + Malonyl-[acyl-carrier protein] <=> 3-Oxooctanoyl-[acp] + CO2 + Acyl-carrier protein (R04957, EC 2.3.1.179). Catalysed by 3-oxoacyl-[acyl-carrier-protein] synthase II: VIG27_11035.
10. 3-Oxooctanoyl-[acp] => (3R)-3-Hydroxyoctanoyl-[acyl-carrier protein]. (3R)-3-Hydroxyoctanoyl-[acyl-carrier protein] + NADP+ <=> 3-Oxooctanoyl-[acp] + NADPH + H+ (R04536, EC 1.1.1.100). Catalysed by 3-oxoacyl-[acyl-carrier protein] reductase: fabG, VIG27_06010.
11. (3R)-3-Hydroxyoctanoyl-[acyl-carrier protein] => trans-Oct-2-enoyl-[acp]. (3R)-3-Hydroxyoctanoyl-[acyl-carrier protein] <=> trans-Oct-2-enoyl-[acp] + H2O (R04537, EC 4.2.1.59). Catalysed by 3-hydroxyacyl-[acyl-carrier-protein] dehydratase: fabZ.
12. trans-Oct-2-enoyl-[acp] => Octanoyl-[acp]. Reaction R04958 or R04959.
13. Octanoyl-[acp] + Malonyl-[acyl-carrier protein] => 3-Oxodecanoyl-[acp]. Octanoyl-[acp] + Malonyl-[acyl-carrier protein] <=> 3-Oxodecanoyl-[acp] + CO2 + Acyl-carrier protein (R04960, EC 2.3.1.179). Catalysed by 3-oxoacyl-[acyl-carrier-protein] synthase II: VIG27_11035.
14. 3-Oxodecanoyl-[acp] => (3R)-3-Hydroxydecanoyl-[acyl-carrier protein]. (3R)-3-Hydroxydecanoyl-[acyl-carrier protein] + NADP+ <=> 3-Oxodecanoyl-[acp] + NADPH (R04534, EC 1.1.1.100). Catalysed by 3-oxoacyl-[acyl-carrier protein] reductase: fabG, VIG27_06010.
15. (3R)-3-Hydroxydecanoyl-[acyl-carrier protein] => trans-Dec-2-enoyl-[acp]. (3R)-3-Hydroxydecanoyl-[acyl-carrier protein] <=> trans-Dec-2-enoyl-[acp] + H2O (R04535, EC 4.2.1.59). Catalysed by 3-hydroxyacyl-[acyl-carrier-protein] dehydratase: fabZ.
16. trans-Dec-2-enoyl-[acp] => Decanoyl-[acp]. Reaction R04961 or R04962.
17. Decanoyl-[acp] + Malonyl-[acyl-carrier protein] => 3-Oxododecanoyl-[acp]. Decanoyl-[acp] + Malonyl-[acyl-carrier protein] <=> 3-Oxododecanoyl-[acp] + CO2 + Acyl-carrier protein (R04963, EC 2.3.1.179). Catalysed by 3-oxoacyl-[acyl-carrier-protein] synthase II: VIG27_11035.
18. 3-Oxododecanoyl-[acp] => (3R)-3-Hydroxydodecanoyl-[acyl-carrier protein]. (3R)-3-Hydroxydodecanoyl-[acyl-carrier protein] + NADP+ <=> 3-Oxododecanoyl-[acp] + NADPH + H+ (R04964, EC 1.1.1.100). Catalysed by 3-oxoacyl-[acyl-carrier protein] reductase: fabG, VIG27_06010.
19. (3R)-3-Hydroxydodecanoyl-[acyl-carrier protein] => trans-Dodec-2-enoyl-[acp]. (3R)-3-Hydroxydodecanoyl-[acyl-carrier protein] <=> trans-Dodec-2-enoyl-[acp] + H2O (R04965, EC 4.2.1.59). Catalysed by 3-hydroxyacyl-[acyl-carrier-protein] dehydratase: fabZ.
20. trans-Dodec-2-enoyl-[acp] => Dodecanoyl-[acyl-carrier protein]. Reaction R04724 or R04725.
21. Dodecanoyl-[acyl-carrier protein] + Malonyl-[acyl-carrier protein] => 3-Oxotetradecanoyl-[acp]. Dodecanoyl-[acyl-carrier protein] + Malonyl-[acyl-carrier protein] <=> 3-Oxotetradecanoyl-[acp] + CO2 + Acyl-carrier protein (R04726, EC 2.3.1.179). Catalysed by 3-oxoacyl-[acyl-carrier-protein] synthase II: VIG27_11035.
22. 3-Oxotetradecanoyl-[acp] => (3R)-3-Hydroxytetradecanoyl-[acyl-carrier protein]. (3R)-3-Hydroxytetradecanoyl-[acyl-carrier protein] + NADP+ <=> 3-Oxotetradecanoyl-[acp] + NADPH + H+ (R04566, EC 1.1.1.100). Catalysed by 3-oxoacyl-[acyl-carrier protein] reductase: fabG, VIG27_06010.
23. (3R)-3-Hydroxytetradecanoyl-[acyl-carrier protein] => trans-Tetradec-2-enoyl-[acp]. (3R)-3-Hydroxytetradecanoyl-[acyl-carrier protein] <=> trans-Tetradec-2-enoyl-[acp] + H2O (R04568, EC 4.2.1.59). Catalysed by 3-hydroxyacyl-[acyl-carrier-protein] dehydratase: fabZ.
24. trans-Tetradec-2-enoyl-[acp] => Tetradecanoyl-[acp]. Reaction R04966 or R04967.
25. Tetradecanoyl-[acp] + Malonyl-[acyl-carrier protein] => 3-Oxohexadecanoyl-[acp]. Tetradecanoyl-[acp] + Malonyl-[acyl-carrier protein] <=> 3-Oxohexadecanoyl-[acp] + CO2 + Acyl-carrier protein (R04968, EC 2.3.1.179). Catalysed by 3-oxoacyl-[acyl-carrier-protein] synthase II: VIG27_11035.
26. 3-Oxohexadecanoyl-[acp] => (3R)-3-Hydroxypalmitoyl-[acyl-carrier protein]. (3R)-3-Hydroxypalmitoyl-[acyl-carrier protein] + NADP+ <=> 3-Oxohexadecanoyl-[acp] + NADPH + H+ (R04543, EC 1.1.1.100). Catalysed by 3-oxoacyl-[acyl-carrier protein] reductase: fabG, VIG27_06010.
27. (3R)-3-Hydroxypalmitoyl-[acyl-carrier protein] => trans-Hexadec-2-enoyl-[acp]. (3R)-3-Hydroxypalmitoyl-[acyl-carrier protein] <=> trans-Hexadec-2-enoyl-[acp] + H2O (R04544, EC 4.2.1.59). Catalysed by 3-hydroxyacyl-[acyl-carrier-protein] dehydratase: fabZ.
28. trans-Hexadec-2-enoyl-[acp] => Hexadecanoyl-[acp]. Reaction R04969 or R04970.

Further reactions
Acetyl-CoA => Malonyl-CoA. ATP + Acetyl-CoA + HCO3- <=> ADP + Orthophosphate + Malonyl-CoA (R00742, EC 6.4.1.2). Catalysed by acetyl-CoA carboxylase, biotin carboxylase subunit: VIG27_00195; acetyl-CoA carboxylase biotin carboxyl carrier protein: accB (VIG27_00185).
Malonyl-CoA => Malonyl-[acyl-carrier protein]. Malonyl-CoA + Acyl-carrier protein <=> CoA + Malonyl-[acyl-carrier protein] (R01626, EC 2.3.1.39). Catalysed by [acyl-carrier-protein] S-malonyltransferase: fabD (VIG27_00170).
Hexadecanoyl-[acp] => 3-Oxostearoyl-[acp]. Hexadecanoyl-[acp] + Malonyl-[acyl-carrier protein] <=> 3-Oxostearoyl-[acp] + Acyl-carrier protein + CO2 (R07762, EC 2.3.1.179). Catalysed by 3-oxoacyl-[acyl-carrier-protein] synthase II: VIG27_11035.
3-Oxostearoyl-[acp] => (3R)-3-Hydroxyoctadecanoyl-[acyl-carrier protein]. 3-Oxostearoyl-[acp] + NADPH + H+ <=> (3R)-3-Hydroxyoctadecanoyl-[acyl-carrier protein] + NADP+ (R07763, EC 1.1.1.100). Catalysed by 3-oxoacyl-[acyl-carrier protein] reductase: fabG, VIG27_06010.
(3R)-3-Hydroxyoctadecanoyl-[acyl-carrier protein] => (2E)-Octadecenoyl-[acp]. (3R)-3-Hydroxyoctadecanoyl-[acyl-carrier protein] <=> (2E)-Octadecenoyl-[acp] + H2O (R07764, EC 2.3.1.-, 4.2.1.-). Catalysed by 3-hydroxyacyl-[acyl-carrier-protein] dehydratase: fabZ.

Modules complete in this genome
Fatty acid biosynthesis, elongation (M00083)
